One subsystem of AGORA2 Sarcina nov ERR1203929, a genome-scale metabolic model of Sarcina nov ERR1203929, version 2.01: 10 reactions and 10 genes.

reaction | equation | compartment | EC | gene rule | PMID
3,4-Dihydroxy-2-butanone-4-phosphate synthase | D-ribulose 5-phosphate(2-) -> 3,4-dihydroxy-2-butanone 4-phosphate + Formate + H+ | cytosol | 4.1.99.12 | ERR1203929.contigs.RAST.CDS.1889 and ERR1203929.contigs.RAST.CDS.1889 | -
riboflavin synthase | 4-(1-D-Ribitylamino)-5-aminouracil + 3,4-dihydroxy-2-butanone 4-phosphate -> 6,7-Dimethyl-8-(1-D-ribityl)lumazine + 2 H2O + phosphate | cytosol | 2.5.1.9 | ERR1203929.contigs.RAST.CDS.1888 | -
riboflavin synthase | 2 6,7-Dimethyl-8-(1-D-ribityl)lumazine -> 4-(1-D-Ribitylamino)-5-aminouracil + Riboflavin | cytosol | 2.5.1.9 | ERR1203929.contigs.RAST.CDS.1890 | -
Riboflavin Kinase | ATP + Riboflavin -> ADP + FMN + H+ | cytosol | 2.7.1.26 | ERR1203929.contigs.RAST.CDS.705 and ERR1203929.contigs.RAST.CDS.705 | -
FMN Adenylyltransferase | ATP + FMN + H+ -> FAD + Diphosphate | cytosol | 2.7.7.2 | ERR1203929.contigs.RAST.CDS.705 and ERR1203929.contigs.RAST.CDS.705 | -
GTP cyclohydrolase II | GTP + 3 H2O -> 2,5-Diamino-6-hydroxy-4-(5-phosphoribosylamino)-pyrimidine + Formate + 2 H+ + Diphosphate | cytosol | 3.5.4.25 | ERR1203929.contigs.RAST.CDS.1889 | -
diaminohydroxyphosphoribosylaminopyrimidine deaminase | 2,5-Diamino-6-hydroxy-4-(5-phosphoribosylamino)-pyrimidine + H2O + H+ -> 5-Amino-6-(5-phosphoribosylamino)uracil + Ammonium | cytosol | 3.5.4.26 | ERR1203929.contigs.RAST.CDS.1891 and ERR1203929.contigs.RAST.CDS.1891 | -
5-amino-6-(5-phosphoribosylamino)uracil reductase | 5-Amino-6-(5-phosphoribosylamino)uracil + H+ + NADPH -> 5-Amino-6-(5-phosphoribitylamino)uracil + NADP+ | cytosol | 1.1.1.193 | ERR1203929.contigs.RAST.CDS.1891 | -
GTP diphosphokinase | ATP + GTP -> AMP + Guanosine 3-diphosphate 5-triphosphate + H+ | cytosol | 2.7.6.5 | ERR1203929.contigs.RAST.CDS.2698 or (ERR1203929.contigs.RAST.CDS.800 or ERR1203929.contigs.RAST.CDS.2441) | -
5-Nucleotidase (dTMP) | H2O + NMN -> phosphate + N-Ribosylnicotinamide | cytosol | 3.1.3.35, 3.1.3.5, 3.1.3.89 | ERR1203929.contigs.RAST.CDS.2712 or ERR1203929.contigs.RAST.CDS.2711 | -

Genes: ERR1203929.contigs.RAST.CDS.1891, ERR1203929.contigs.RAST.CDS.1889, ERR1203929.contigs.RAST.CDS.705, ERR1203929.contigs.RAST.CDS.2698, ERR1203929.contigs.RAST.CDS.800, ERR1203929.contigs.RAST.CDS.2441, ERR1203929.contigs.RAST.CDS.2712, ERR1203929.contigs.RAST.CDS.2711, ERR1203929.contigs.RAST.CDS.1888, ERR1203929.contigs.RAST.CDS.1890

Subsystem: Vitamin B2 metabolism